EMBL GEMs Gottschalkia acidurici 9a: Glycine, serine, alanine, and threonine metabolism
Organism: Gottschalkia acidurici 9a
3 reactions and 2 genes.
The model file names no subsystems; reactions are grouped by the subsystem or pathway that their identifiers have in BiGG, VMH, KEGG or MetaCyc, so a group may be only a fragment of its pathway.

- L-Homoserine + Nicotinamide adenine dinucleotide <-> L-Aspartate 4-semialdehyde + H+ + Nicotinamide adenine dinucleotide - reduced in the cytosol. HSDx (EC 1.1.1.3), encoded by WP_051003926.1.
- L-Allo-threonine -> Acetaldehyde + Glycine in the cytosol. L-allo-Threonine Aldolase (EC 4.1.2.5), encoded by WP_014967867.1.
- L-Threonine -> Acetaldehyde + Glycine in the cytosol. Threonine aldolase (EC 4.1.2.5), encoded by WP_014967867.1.